Pathway: Fatty acid metabolism - Helicobacter pylori BM012S
KEGG pathway hez01212
Organism: Helicobacter pylori BM012S (Prokaryotes > Bacteria > Campylobacterota > Helicobacter)
The steps and any description are KEGG's general ones. This genome's genes are matched to them by orthology.
Class: Pathway map

Fatty acid biosynthesis, elongation (module M00083, complete in this genome)
1) Acetyl-[acyl-carrier protein] + Malonyl-[acyl-carrier protein] => Acetoacetyl-[acp]. Acetyl-[acyl-carrier protein] + Malonyl-[acyl-carrier protein] <=> Acetoacetyl-[acp] + CO2 + Acyl-carrier protein (R04355, EC 2.3.1.179). Catalysed by 3-oxoacyl-[acyl-carrier-protein] synthase II: U064_0869.
2) Acetoacetyl-[acp] => (3R)-3-Hydroxybutanoyl-[acyl-carrier protein]. (3R)-3-Hydroxybutanoyl-[acyl-carrier protein] + NADP+ <=> Acetoacetyl-[acp] + NADPH + H+ (R04533, EC 1.1.1.100). Catalysed by 3-oxoacyl-[acyl-carrier protein] reductase: U064_0871.
3) (3R)-3-Hydroxybutanoyl-[acyl-carrier protein] => But-2-enoyl-[acyl-carrier protein]. (3R)-3-Hydroxybutanoyl-[acyl-carrier protein] <=> But-2-enoyl-[acyl-carrier protein] + H2O (R04428, EC 4.2.1.59). Catalysed by 3-hydroxyacyl-[acyl-carrier-protein] dehydratase: U064_0081.
4) But-2-enoyl-[acyl-carrier protein] => Butyryl-[acp]. Butyryl-[acp] + NAD+ <=> But-2-enoyl-[acyl-carrier protein] + NADH + H+ (R04429, EC 1.3.1.9). Catalysed by enoyl-[acyl-carrier protein] reductase I: U064_0536. Alternatively: Butyryl-[acp] + NADP+ <=> But-2-enoyl-[acyl-carrier protein] + NADPH + H+ (R04430, EC 1.3.1.10). Catalysed by enoyl-[acyl-carrier protein] reductase I: U064_0536.
5) Butyryl-[acp] + Malonyl-[acyl-carrier protein] => 3-Oxohexanoyl-[acp]. Butyryl-[acp] + Malonyl-[acyl-carrier protein] <=> 3-Oxohexanoyl-[acp] + CO2 + Acyl-carrier protein (R04952, EC 2.3.1.179). Catalysed by 3-oxoacyl-[acyl-carrier-protein] synthase II: U064_0869.
6) 3-Oxohexanoyl-[acp] => (3R)-3-Hydroxyhexanoyl-[acyl-carrier protein]. (3R)-3-Hydroxyhexanoyl-[acyl-carrier protein] + NADP+ <=> 3-Oxohexanoyl-[acp] + NADPH + H+ (R04953, EC 1.1.1.100). Catalysed by 3-oxoacyl-[acyl-carrier protein] reductase: U064_0871.
7) (3R)-3-Hydroxyhexanoyl-[acyl-carrier protein] => trans-Hex-2-enoyl-[acp]. (3R)-3-Hydroxyhexanoyl-[acyl-carrier protein] <=> trans-Hex-2-enoyl-[acp] + H2O (R04954, EC 4.2.1.59). Catalysed by 3-hydroxyacyl-[acyl-carrier-protein] dehydratase: U064_0081.
8) trans-Hex-2-enoyl-[acp] => Hexanoyl-[acp]. Hexanoyl-[acp] + NAD+ <=> trans-Hex-2-enoyl-[acp] + NADH + H+ (R04955, EC 1.3.1.9). Catalysed by enoyl-[acyl-carrier protein] reductase I: U064_0536. Alternatively: Hexanoyl-[acp] + NADP+ <=> trans-Hex-2-enoyl-[acp] + NADPH + H+ (R04956, EC 1.3.1.10). Catalysed by enoyl-[acyl-carrier protein] reductase I: U064_0536.
9) Hexanoyl-[acp] + Malonyl-[acyl-carrier protein] => 3-Oxooctanoyl-[acp]. Hexanoyl-[acp] + Malonyl-[acyl-carrier protein] <=> 3-Oxooctanoyl-[acp] + CO2 + Acyl-carrier protein (R04957, EC 2.3.1.179). Catalysed by 3-oxoacyl-[acyl-carrier-protein] synthase II: U064_0869.
10) 3-Oxooctanoyl-[acp] => (3R)-3-Hydroxyoctanoyl-[acyl-carrier protein]. (3R)-3-Hydroxyoctanoyl-[acyl-carrier protein] + NADP+ <=> 3-Oxooctanoyl-[acp] + NADPH + H+ (R04536, EC 1.1.1.100). Catalysed by 3-oxoacyl-[acyl-carrier protein] reductase: U064_0871.
11) (3R)-3-Hydroxyoctanoyl-[acyl-carrier protein] => trans-Oct-2-enoyl-[acp]. (3R)-3-Hydroxyoctanoyl-[acyl-carrier protein] <=> trans-Oct-2-enoyl-[acp] + H2O (R04537, EC 4.2.1.59). Catalysed by 3-hydroxyacyl-[acyl-carrier-protein] dehydratase: U064_0081.
12) trans-Oct-2-enoyl-[acp] => Octanoyl-[acp]. Octanoyl-[acp] + NAD+ <=> trans-Oct-2-enoyl-[acp] + NADH + H+ (R04958, EC 1.3.1.9). Catalysed by enoyl-[acyl-carrier protein] reductase I: U064_0536. Alternatively: Octanoyl-[acp] + NADP+ <=> trans-Oct-2-enoyl-[acp] + NADPH + H+ (R04959, EC 1.3.1.10). Catalysed by enoyl-[acyl-carrier protein] reductase I: U064_0536.
13) Octanoyl-[acp] + Malonyl-[acyl-carrier protein] => 3-Oxodecanoyl-[acp]. Octanoyl-[acp] + Malonyl-[acyl-carrier protein] <=> 3-Oxodecanoyl-[acp] + CO2 + Acyl-carrier protein (R04960, EC 2.3.1.179). Catalysed by 3-oxoacyl-[acyl-carrier-protein] synthase II: U064_0869.
14) 3-Oxodecanoyl-[acp] => (3R)-3-Hydroxydecanoyl-[acyl-carrier protein]. (3R)-3-Hydroxydecanoyl-[acyl-carrier protein] + NADP+ <=> 3-Oxodecanoyl-[acp] + NADPH (R04534, EC 1.1.1.100). Catalysed by 3-oxoacyl-[acyl-carrier protein] reductase: U064_0871.
15) (3R)-3-Hydroxydecanoyl-[acyl-carrier protein] => trans-Dec-2-enoyl-[acp]. (3R)-3-Hydroxydecanoyl-[acyl-carrier protein] <=> trans-Dec-2-enoyl-[acp] + H2O (R04535, EC 4.2.1.59). Catalysed by 3-hydroxyacyl-[acyl-carrier-protein] dehydratase: U064_0081.
16) trans-Dec-2-enoyl-[acp] => Decanoyl-[acp]. Decanoyl-[acp] + NAD+ <=> trans-Dec-2-enoyl-[acp] + NADH + H+ (R04961, EC 1.3.1.9). Catalysed by enoyl-[acyl-carrier protein] reductase I: U064_0536. Alternatively: Decanoyl-[acp] + NADP+ <=> trans-Dec-2-enoyl-[acp] + NADPH + H+ (R04962, EC 1.3.1.10). Catalysed by enoyl-[acyl-carrier protein] reductase I: U064_0536.
17) Decanoyl-[acp] + Malonyl-[acyl-carrier protein] => 3-Oxododecanoyl-[acp]. Decanoyl-[acp] + Malonyl-[acyl-carrier protein] <=> 3-Oxododecanoyl-[acp] + CO2 + Acyl-carrier protein (R04963, EC 2.3.1.179). Catalysed by 3-oxoacyl-[acyl-carrier-protein] synthase II: U064_0869.
18) 3-Oxododecanoyl-[acp] => (3R)-3-Hydroxydodecanoyl-[acyl-carrier protein]. (3R)-3-Hydroxydodecanoyl-[acyl-carrier protein] + NADP+ <=> 3-Oxododecanoyl-[acp] + NADPH + H+ (R04964, EC 1.1.1.100). Catalysed by 3-oxoacyl-[acyl-carrier protein] reductase: U064_0871.
19) (3R)-3-Hydroxydodecanoyl-[acyl-carrier protein] => trans-Dodec-2-enoyl-[acp]. (3R)-3-Hydroxydodecanoyl-[acyl-carrier protein] <=> trans-Dodec-2-enoyl-[acp] + H2O (R04965, EC 4.2.1.59). Catalysed by 3-hydroxyacyl-[acyl-carrier-protein] dehydratase: U064_0081.
20) trans-Dodec-2-enoyl-[acp] => Dodecanoyl-[acyl-carrier protein]. Dodecanoyl-[acyl-carrier protein] + NAD+ <=> trans-Dodec-2-enoyl-[acp] + NADH + H+ (R04724, EC 1.3.1.9). Catalysed by enoyl-[acyl-carrier protein] reductase I: U064_0536. Alternatively: Dodecanoyl-[acyl-carrier protein] + NADP+ <=> trans-Dodec-2-enoyl-[acp] + NADPH + H+ (R04725, EC 1.3.1.10). Catalysed by enoyl-[acyl-carrier protein] reductase I: U064_0536.
21) Dodecanoyl-[acyl-carrier protein] + Malonyl-[acyl-carrier protein] => 3-Oxotetradecanoyl-[acp]. Dodecanoyl-[acyl-carrier protein] + Malonyl-[acyl-carrier protein] <=> 3-Oxotetradecanoyl-[acp] + CO2 + Acyl-carrier protein (R04726, EC 2.3.1.179). Catalysed by 3-oxoacyl-[acyl-carrier-protein] synthase II: U064_0869.
22) 3-Oxotetradecanoyl-[acp] => (3R)-3-Hydroxytetradecanoyl-[acyl-carrier protein]. (3R)-3-Hydroxytetradecanoyl-[acyl-carrier protein] + NADP+ <=> 3-Oxotetradecanoyl-[acp] + NADPH + H+ (R04566, EC 1.1.1.100). Catalysed by 3-oxoacyl-[acyl-carrier protein] reductase: U064_0871.
23) (3R)-3-Hydroxytetradecanoyl-[acyl-carrier protein] => trans-Tetradec-2-enoyl-[acp]. (3R)-3-Hydroxytetradecanoyl-[acyl-carrier protein] <=> trans-Tetradec-2-enoyl-[acp] + H2O (R04568, EC 4.2.1.59). Catalysed by 3-hydroxyacyl-[acyl-carrier-protein] dehydratase: U064_0081.
24) trans-Tetradec-2-enoyl-[acp] => Tetradecanoyl-[acp]. Tetradecanoyl-[acp] + NAD+ <=> trans-Tetradec-2-enoyl-[acp] + NADH + H+ (R04966, EC 1.3.1.9). Catalysed by enoyl-[acyl-carrier protein] reductase I: U064_0536. Alternatively: Tetradecanoyl-[acp] + NADP+ <=> trans-Tetradec-2-enoyl-[acp] + NADPH + H+ (R04967, EC 1.3.1.10). Catalysed by enoyl-[acyl-carrier protein] reductase I: U064_0536.
25) Tetradecanoyl-[acp] + Malonyl-[acyl-carrier protein] => 3-Oxohexadecanoyl-[acp]. Tetradecanoyl-[acp] + Malonyl-[acyl-carrier protein] <=> 3-Oxohexadecanoyl-[acp] + CO2 + Acyl-carrier protein (R04968, EC 2.3.1.179). Catalysed by 3-oxoacyl-[acyl-carrier-protein] synthase II: U064_0869.
26) 3-Oxohexadecanoyl-[acp] => (3R)-3-Hydroxypalmitoyl-[acyl-carrier protein]. (3R)-3-Hydroxypalmitoyl-[acyl-carrier protein] + NADP+ <=> 3-Oxohexadecanoyl-[acp] + NADPH + H+ (R04543, EC 1.1.1.100). Catalysed by 3-oxoacyl-[acyl-carrier protein] reductase: U064_0871.
27) (3R)-3-Hydroxypalmitoyl-[acyl-carrier protein] => trans-Hexadec-2-enoyl-[acp]. (3R)-3-Hydroxypalmitoyl-[acyl-carrier protein] <=> trans-Hexadec-2-enoyl-[acp] + H2O (R04544, EC 4.2.1.59). Catalysed by 3-hydroxyacyl-[acyl-carrier-protein] dehydratase: U064_0081.
28) trans-Hexadec-2-enoyl-[acp] => Hexadecanoyl-[acp]. Hexadecanoyl-[acp] + NAD+ <=> trans-Hexadec-2-enoyl-[acp] + NADH + H+ (R04969, EC 1.3.1.9). Catalysed by enoyl-[acyl-carrier protein] reductase I: U064_0536. Alternatively: Hexadecanoyl-[acp] + NADP+ <=> trans-Hexadec-2-enoyl-[acp] + NADPH + H+ (R04970, EC 1.3.1.10). Catalysed by enoyl-[acyl-carrier protein] reductase I: U064_0536.

Fatty acid biosynthesis, initiation (module M00082, complete in this genome)
1) Acetyl-CoA => Malonyl-CoA. ATP + Acetyl-CoA + HCO3- <=> ADP + Orthophosphate + Malonyl-CoA (R00742, EC 6.4.1.2). Catalysed by acetyl-CoA carboxylase, biotin carboxylase subunit: U064_1401; acetyl-CoA carboxylase carboxyl transferase subunit alpha: U064_0868; acetyl-CoA carboxylase carboxyl transferase subunit beta: U064_0724; acetyl-CoA carboxylase biotin carboxyl carrier protein: U064_1400.
2) Malonyl-CoA => Malonyl-[acyl-carrier protein]. Malonyl-CoA + Acyl-carrier protein <=> CoA + Malonyl-[acyl-carrier protein] (R01626, EC 2.3.1.39). Catalysed by [acyl-carrier-protein] S-malonyltransferase: U064_0434.
3) From the substrate of step 1: Acetyl-CoA => Acetyl-[acyl-carrier protein]. Reaction R01624. No gene is listed for this step.
4) Acetyl-[acyl-carrier protein] + Malonyl-[acyl-carrier protein] => Acetoacetyl-[acp]. Reaction R04355 (U064_0869), as in step 1 of module M00083.
- Alternative to steps 3-4: Acetyl-CoA + Malonyl-[acyl-carrier protein] => Acetoacetyl-[acp]. Acetyl-CoA + Malonyl-[acyl-carrier protein] <=> Acetoacetyl-[acp] + CoA + CO2 (R10707, EC 2.3.1.180). Catalysed by 3-oxoacyl-[acyl-carrier-protein] synthase III: U064_0543.

Further reactions
- 3-Oxohexanoyl-CoA <=> Butanoyl-CoA + Acetyl-CoA. Acetyl-CoA + Butanoyl-CoA <=> CoA + 3-Oxohexanoyl-CoA (R01177, EC 2.3.1.9). Catalysed by acetyl-CoA C-acetyltransferase: U064_0998.
- Acetoacetyl-CoA <=> Acetyl-CoA. 2 Acetyl-CoA <=> CoA + Acetoacetyl-CoA (R00238, EC 2.3.1.9). Catalysed by acetyl-CoA C-acetyltransferase: U064_0998.
- Hexadecanoyl-[acp] => 3-Oxostearoyl-[acp]. Hexadecanoyl-[acp] + Malonyl-[acyl-carrier protein] <=> 3-Oxostearoyl-[acp] + Acyl-carrier protein + CO2 (R07762, EC 2.3.1.179). Catalysed by 3-oxoacyl-[acyl-carrier-protein] synthase II: U064_0869.
- 3-Oxostearoyl-[acp] => (3R)-3-Hydroxyoctadecanoyl-[acyl-carrier protein]. 3-Oxostearoyl-[acp] + NADPH + H+ <=> (3R)-3-Hydroxyoctadecanoyl-[acyl-carrier protein] + NADP+ (R07763, EC 1.1.1.100). Catalysed by 3-oxoacyl-[acyl-carrier protein] reductase: U064_0871.
- (3R)-3-Hydroxyoctadecanoyl-[acyl-carrier protein] => (2E)-Octadecenoyl-[acp]. (3R)-3-Hydroxyoctadecanoyl-[acyl-carrier protein] <=> (2E)-Octadecenoyl-[acp] + H2O (R07764, EC 2.3.1.-, 4.2.1.-). Catalysed by 3-hydroxyacyl-[acyl-carrier-protein] dehydratase: U064_0081.
- (2E)-Octadecenoyl-[acp] => Octadecanoyl-[acyl-carrier protein]. (2E)-Octadecenoyl-[acp] + NADH + H+ <=> Octadecanoyl-[acyl-carrier protein] + NAD+ (R07765, EC 1.3.1.9). Catalysed by enoyl-[acyl-carrier protein] reductase I: U064_0536.

Modules complete in this genome
- Fatty acid biosynthesis, initiation (M00082)
- Fatty acid biosynthesis, elongation (M00083)
